AGORA2 Salmonella enterica subsp enterica serovar 4512i str CVM23701: Pyruvate metabolism
Organism: Salmonella enterica subsp enterica serovar 4512i str CVM23701
34 reactions and 67 genes.

reaction | equation | compartment | EC | gene rule | PMID
2HAGH: S-(2-Hydroxyacyl)glutathione hydrolase | Water + S-(2-Hydroxyacyl)glutathione ⇌ 2-Hydroxy carboxylate + Reduced glutathione | cytosol | - | WP_000286122.1 | -
LGTHL: Lactoylglutathione Lyase | Reduced glutathione + methylglyoxal → (R)-S-lactoylglutathionate(1-) | cytosol | 4.4.1.5 | SE451236_RS13195 or WP_001237787.1 | -
GLYOX: Hydroxyacylglutathione Hydrolase | Water + (R)-S-lactoylglutathionate(1-) → Reduced glutathione + proton + D-lactate | cytosol | 3.1.2.6 | (SE451236_RS07375 or WP_001052775.1) or WP_000286122.1 | -
D_LACD: D-Lactate dehydrogenase irreversible | 2 Ferricytochrome c + D-lactate → 2 Ferrocytochrome C + 2 proton + Pyruvate | cytosol | 1.1.2.4, 1.1.2.5 | WP_000095232.1 or SE451236_RS14270 or SE451236_RS17200 | -
ACHBS: 2-aceto-2-hydroxybutanoate synthase | 2-Oxobutanoate + proton + Pyruvate → (S)-2-Aceto-2-hydroxybutanoate + Carbon dioxide | cytosol | 2.2.1.6 | WP_000168439.1 | -
ACTLDCCL: acetylenedicarboxylate carboxy-lyase (pyruvate-forming) | Acetylenedicarboxylate + Water + proton ⇌ Carbon dioxide + Pyruvate | cytosol | - | WP_001173255.1 | -
LDH_D: D-Lactate Dehydrogenase | D-lactate + Nicotinamide adenine dinucleotide ⇌ proton + Nicotinamide adenine dinucleotide - reduced + Pyruvate | cytosol | 1.1.1.28 | (SE451236_RS17200 or SE451236_RS14270 or WP_000095232.1) or (WP_000095232.1 or SE451236_RS14270 or SE451236_RS17200) | -
PFL: pyruvate formate lyase | Coenzyme A + Pyruvate → Acetyl-CoA + Formate | cytosol | 2.3.1.54 | (SE451236_RS10790 or SE451236_RS00320 or SE451236_RS22500 or SE451236_RS10325) or (SE451236_RS10775 or SE451236_RS10330 or SE451236_RS00315) | -
ACALD: acetaldehyde dehydrogenase (acetylating) | Acetaldehyde + Coenzyme A + Nicotinamide adenine dinucleotide ⇌ Acetyl-CoA + proton + Nicotinamide adenine dinucleotide - reduced | cytosol | 1.2.1.10 | SE451236_RS18705 or SE451236_RS14805 | -
ACCOACL: Acetyl-CoA:carbon-dioxide ligase (ADP-forming) | Acetyl-CoA + Carboxybiotin-carboxyl-carrier protein → Holocarboxylase (biotin covalent bound to Lys residue of apoC) + Malonyl-CoA | cytosol | 6.4.1.2 | SE451236_RS07230 and SE451236_RS18200 | -
POR4: Pyruvate-flavodoxin oxidoreductase (EC 1.2.7.-) | Acetyl-CoA + Carbon dioxide + Reduced ferredoxin ⇌ Coenzyme A + Oxidized ferredoxin + proton + Pyruvate | cytosol | 1.2.7.1 | SE451236_RS14290 | -
POX: pyruvate oxidase | Water + Pyruvate + Ubiquinone-8 → Acetate + Carbon dioxide + Ubiquinol-8 | cytosol | 1.2.2.2 | SE451236_RS10600 | -
ACKr: acetate kinase | Acetate + ATP ⇌ Acetyl phosphate + ADP | cytosol | 2.7.2.1 | (WP_000095689.1 or SE451236_RS22505 or SE451236_RS18050) or (WP_000120647.1 or SE451236_RS22505 or WP_001001853.1) | -
ACYP_2: acylphosphatase (2) | Acetyl phosphate + Water → Acetate + proton + hydrogenphosphate | cytosol | 3.6.1.7 | SE451236_RS11380 | -
PPIACPT: Pyrophosphate:acetate phosphotransferase | Acetate + Diphosphate → Acetyl phosphate + hydrogenphosphate | cytosol | - | WP_000428751.1 or SE451236_RS05370 or SE451236_RS08755 or WP_000855337.1 | -
PTAr: phosphotransacetylase | Acetyl-CoA + hydrogenphosphate ⇌ Acetyl phosphate + Coenzyme A | cytosol | 2.3.1.8 | SE451236_RS18055 or WP_000086692.1 | -
PYRDC: pyruvate decarboxylase | proton + Pyruvate → Acetaldehyde + Carbon dioxide | cytosol | 4.1.1.1 | SE451236_RS18405 or SE451236_RS18405 | -
PYROX: pyruvate oxidase | proton + O2 + hydrogenphosphate + Pyruvate → Acetyl phosphate + Carbon dioxide + Hydrogen peroxide | cytosol | 1.2.3.3 | WP_000815313.1 | -
LDH_D2: D-lactate dehydrogenase | D-lactate + Ubiquinone-8 → Pyruvate + Ubiquinol-8 | cytosol | 1.1.2.4 | SE451236_RS17200 or SE451236_RS14270 or WP_000095232.1 | -
3SCITMCOAHL: L-Citramalyl-CoA hydro-lyase | (3S)-citramalyl-CoA(5-) ⇌ Water + itaconyl-CoA(5-) | cytosol | - | SE451236_RS01745 | -
AACGLYDH: aldehyde dehydrogenase (aminoacetaldehyde, nad[c]) | Aminoacetaldehyde + Water + Nicotinamide adenine dinucleotide ⇌ Glycine + 2 proton + Nicotinamide adenine dinucleotide - reduced | cytosol | 1.2.1.3 | WP_000183985.1 or WP_001097680.1 or WP_000153505.1 or SE451236_RS21935 | -
ACTNR: (R)-Acetoin racemase | (R)-Acetoin ⇌ (S)-Acetoin | cytosol | - | SE451236_RS03475 or WP_000816284.1 or WP_000600616.1 or SE451236_RS00490 | -
AKGS: 2-Oxogluterate synthase | Carbon dioxide + Nicotinamide adenine dinucleotide - reduced + Succinyl-CoA → 2-Oxoglutarate + Coenzyme A + Nicotinamide adenine dinucleotide | cytosol | 1.2.4.2, 1.8.1.4, 2.3.1.61 | SE451236_RS09780 or SE451236_RS09785 or WP_000972957.1 | -
ALCD19: alcohol dehydrogenase (glycerol) | D-Glyceraldehyde + proton + Nicotinamide adenine dinucleotide - reduced ⇌ Glycerol + Nicotinamide adenine dinucleotide | cytosol | 1.1.1.1 | SE451236_RS13870 or WP_000864924.1 or WP_000152563.1 or SE451236_RS05470 or SE451236_RS14805 or WP_001058724.1 | -
HEDCHL: 2-Hydroxyethylenedicarboxylate hydro-lyase | enol-Oxaloacetate ⇌ Acetylenedicarboxylate + Water | cytosol | - | WP_001173255.1 | -
LCADi: Lactaldehyde Dehydrogenase | Water + (S)-lactaldehyde + Nicotinamide adenine dinucleotide → 2 proton + L-lactate + Nicotinamide adenine dinucleotide - reduced | cytosol | 1.2.1.22 | SE451236_RS02485 or SE451236_RS00670 | -
LACL: S lactate acetaldehyde lyase formate forming | L-lactate → Acetaldehyde + Formate | cytosol | - | SE451236_RS05890 | -
L_LACD: L-Lactate dehydrogenase, irreversible | 2 Ferricytochrome c + L-lactate → 2 Ferrocytochrome C + 2 proton + Pyruvate | cytosol | - | SE451236_RS02415 | -
L_LACD2: L-Lactate dehydrogenase (ubiquinone) | L-lactate + Ubiquinone-8 → Pyruvate + Ubiquinol-8 | cytosol | 1.1.2.3 | SE451236_RS02415 | -
L_LACD3: L-Lactate dehydrogenase (menaquinone) | L-lactate + Menaquinone 8 → Menaquinol 8 + Pyruvate | cytosol | 1.1.2.3 | SE451236_RS02415 | -
LCAR2: Lactaldehyde reductase (glycolaldehyde) | glycolaldehyde + proton + Nicotinamide adenine dinucleotide - reduced ⇌ 1,2-Ethanediol + Nicotinamide adenine dinucleotide | cytosol | - | SE451236_RS21130 or WP_000009249.1 or WP_000013565.1 | -
ME2: Malic Enzyme (NADP) | L-malate + Nicotinamide adenine dinucleotide phosphate → Carbon dioxide + Nicotinamide adenine dinucleotide phosphate - reduced + Pyruvate | cytosol | 1.1.1.40 | WP_000344297.1 or SE451236_RS18750 | -
MGSA: Methylglyoxal Synthase | Dihydroxyacetone phosphate → methylglyoxal + hydrogenphosphate | cytosol | 4.2.3.3 | WP_000424187.1 or SE451236_RS11345 | -
PPC: phosphoenolpyruvate carboxylase | Carbon dioxide + Water + Phosphoenolpyruvate → proton + Oxaloacetate + hydrogenphosphate | cytosol | 4.1.1.31 | SE451236_RS00295 or WP_001005548.1 | -

Genes: WP_000286122.1, SE451236_RS01745, WP_000183985.1, WP_001097680.1, WP_000153505.1, SE451236_RS21935, SE451236_RS18705, SE451236_RS14805, SE451236_RS07230, SE451236_RS18200, WP_000168439.1, WP_000095689.1, SE451236_RS22505, SE451236_RS18050, WP_000120647.1, WP_001001853.1, WP_001173255.1, SE451236_RS03475, WP_000816284.1, WP_000600616.1, SE451236_RS00490, SE451236_RS11380, SE451236_RS09780, SE451236_RS09785, WP_000972957.1, SE451236_RS13870, WP_000864924.1, WP_000152563.1, SE451236_RS05470, WP_001058724.1, WP_000095232.1, SE451236_RS14270, SE451236_RS17200, SE451236_RS07375, WP_001052775.1, SE451236_RS05890, SE451236_RS02485, SE451236_RS00670, SE451236_RS21130, WP_000009249.1, WP_000013565.1, SE451236_RS13195, WP_001237787.1, SE451236_RS02415, WP_000344297.1, SE451236_RS18750, WP_000424187.1, SE451236_RS11345, SE451236_RS10790, SE451236_RS00320, SE451236_RS22500, SE451236_RS10325, SE451236_RS10775, SE451236_RS10330, SE451236_RS00315, SE451236_RS14290, SE451236_RS10600, SE451236_RS00295, WP_001005548.1, WP_000428751.1, SE451236_RS05370, SE451236_RS08755, WP_000855337.1, SE451236_RS18055, WP_000086692.1, SE451236_RS18405, WP_000815313.1